387090.0 (lanl/friendlyNets): Nicotinate and nicotinamide metabolism
Organism: Phocaeicola coprophilus
17 reactions and 18 genes.
The model file names no subsystems; reactions are grouped by the subsystem or pathway that their identifiers have in BiGG, VMH, KEGG or MetaCyc, so a group may be only a fragment of its pathway.

reaction | equation | compartment | EC | gene rule | PMID
NAD+ phosphohydrolase | H2O + NAD → AMP + 2 H+ + Nicotinamide ribonucleotide | cytosol | 3.6.1.22, 3.6.1.9 | QRO25549.1 | -
Nicotinamide ribonucleotide phosphohydrolase | Nicotinamide ribonucleotide + H2O → N-Ribosylnicotinamide + Phosphate | cytosol | 3.1.3.5 | QRO23866.1 or QRO25554.1 or QRO26478.1 or QRO23706.1 | -
N-Ribosylnicotinamide:orthophosphate ribosyltransferase | Phosphate + N-Ribosylnicotinamide ⇌ H+ + Nicotinamide + Ribose 1-phosphate | cytosol | 2.4.2.1 | QRO23953.1 or QRO26089.1 | -
Nicotinamide amidohydrolase | Nicotinamide + H2O → Niacin + NH3 | cytosol | 3.5.1.19, 3.5.1.4 | QRO25528.1 | -
nicotinic acid mononucleotide pyrophosphorylase | H2O + ATP + PRPP + Niacin → ADP + Phosphate + PPi + H+ + Nicotinate ribonucleotide | cytosol | 2.4.2.11, 6.3.4.21 | QRO23777.1 or QRO25529.1 | -
Nicotinate D-ribonucleotide phosphohydrolase | Nicotinate ribonucleotide + H2O → Nicotinate D-ribonucleoside + Phosphate | cytosol | 3.1.3.5 | QRO26316.1 or QRO25554.1 or QRO26478.1 or QRO23706.1 or QRO23866.1 | -
Nicotinate D-ribonucleoside:orthophosphate ribosyltransferase | Phosphate + Nicotinate D-ribonucleoside ⇌ H+ + Niacin + Ribose 1-phosphate | cytosol | 2.4.2.1 | QRO23953.1 or QRO26089.1 | -
Nicotinate D-ribonucleotide:diphosphate phosphoribosyltransferase | PPi + Nicotinate ribonucleotide ⇌ PRPP + Niacin | cytosol | 2.4.2.11 | QRO23777.1 or QRO25529.1 | -
Nicotinate-nucleotide:pyrophosphate phosphoribosyltransferase (carboxylating) | H+ + PRPP + Quinolinate → CO2 + PPi + Nicotinate ribonucleotide | cytosol | 2.4.2.19 | QRO23240.1 | -
Nicotinamide-D-ribonucleotide amidohydrolase | H2O + Nicotinamide ribonucleotide ⇌ NH3 + Nicotinate ribonucleotide | cytosol | 3.5.1.42 | QRO25814.1 | -
ATP:nicotinamide-nucleotide adenylyltransferase | ATP + Nicotinate ribonucleotide ⇌ Deamido-NAD + PPi | cytosol | 2.7.7.1, 2.7.7.18 | QRO24636.1 | -
deamido-NAD+:ammonia ligase (AMP-forming) | ATP + NH3 + Deamido-NAD → NAD + PPi + AMP + 2 H+ | cytosol | 6.3.1.5, 6.3.5.1 | QRO25548.1 | -
nicotinate D-ribonucleoside ribohydrolase | H2O + Nicotinate D-ribonucleoside → H+ + D-Ribose + Niacin | cytosol | - | - | -
ATP:nicotinamide-nucleotide adenylyltransferase | ATP + Nicotinamide ribonucleotide → NAD + PPi | cytosol | 2.7.7.1, 2.7.7.18 | QRO24636.1 | -
ATP:NAD+ 2'-phosphotransferase | ATP + NAD → NADP + ADP + H+ | cytosol | 2.7.1.23 | QRO24823.1 | -
L-aspartate:oxygen oxidoreductase | O2 + L-Aspartate → H2O2 + H+ + Iminoaspartate | cytosol | 1.4.3.16 | QRO24240.1 | -
glycerone phosphate:iminosuccinate alkyltransferase (cyclizing) | Glycerone-phosphate + Iminoaspartate → Quinolinate + 2 H2O + Phosphate | cytosol | 2.5.1.72 | QRO24238.1 | -

Genes: QRO24238.1, QRO26316.1, QRO25554.1, QRO26478.1, QRO23706.1, QRO23866.1, QRO25814.1, QRO23240.1, QRO25528.1, QRO24636.1, QRO23953.1, QRO26089.1, QRO23777.1, QRO25529.1, QRO25549.1, QRO24823.1, QRO24240.1, QRO25548.1